AGORA2 Escherichia coli MP021017 6: Others
Organism: Escherichia coli MP021017 6
6 reactions and 8 genes.

reaction | equation | compartment | EC | gene rule | PMID
CRNCDH: Carnityl-CoA dehydratse | L-Carnitinyl-CoA <=> crotonobetainyl-CoA + H2O | cytosol | 4.2.1.149 | WP_001295419.1 or ECMP0210176_RS00695 | -
DHBS: 2,3-dihydroxybenzoate adenylate synthase | 2,3-Dihydroxybenzoate + ATP + H+ => (2,3-Dihydroxybenzoyl)adenylate + Diphosphate | cytosol | 2.7.7.58 | ECMP0210176_RS03060 | -
PARGIH: Protein arginine iminohydrolase | L-Arginyl-Protein + H2O + H+ <=> Ammonium + Protein L-citrulline | cytosol | - | ECMP0210176_RS02720 | -
PRODTHLOX: NADPH protein-disulfide oxidoreductase | NADP+ + Protein dithiol <=> H+ + NADPH + Protein disulfide | cytosol | - | ECMP0210176_RS23505 | -
TPRDPCOAS: triphosphoribosyl-dephospho-CoA synthase | ATP + Dephospho-CoA + H+ <=> Adenine + 2-(5-triphosphoribosyl)-3-dephospho-CoA | cytosol | - | WP_001295473.1 or ECMP0210176_RS14160 | -
TRDOXOX: Peptide-methionine thioredoxin-disulfide S-oxidoreductase | H2O + Peptide-L-methionine + Oxidized thioredoxin <=> Peptide-L-methionine (R)-S-oxide + Reduced thioredoxin | cytosol | - | ECMP0210176_RS10385 | -